Fatty acid biosynthesis - Hydrogenobaculum sp. HO
KEGG pathway hho00061
Organism: Hydrogenobaculum sp. HO (Prokaryotes > Bacteria > Aquificota > Hydrogenobaculum)
Genes are placed on KEGG's reference pathway by orthology. The organism may not use every step.
Class: Metabolism > Lipid metabolism

Fatty acid biosynthesis, elongation (module M00083, complete in this genome):
(1) Acetyl-[acyl-carrier protein] + Malonyl-[acyl-carrier protein] => Acetoacetyl-[acp]. Acetyl-[acyl-carrier protein] + Malonyl-[acyl-carrier protein] <=> Acetoacetyl-[acp] + CO2 + Acyl-carrier protein (R04355, EC 2.3.1.179). Catalysed by 3-oxoacyl-[acyl-carrier-protein] synthase II: HydHO_0500.
(2) Acetoacetyl-[acp] <=> (3R)-3-Hydroxybutanoyl-[acyl-carrier protein]. (3R)-3-Hydroxybutanoyl-[acyl-carrier protein] + NADP+ <=> Acetoacetyl-[acp] + NADPH + H+ (R04533, EC 1.1.1.100). Catalysed by 3-oxoacyl-[acyl-carrier protein] reductase: HydHO_0498.
(3) (3R)-3-Hydroxybutanoyl-[acyl-carrier protein] <=> But-2-enoyl-[acyl-carrier protein]. (3R)-3-Hydroxybutanoyl-[acyl-carrier protein] <=> But-2-enoyl-[acyl-carrier protein] + H2O (R04428, EC 4.2.1.59). Catalysed by 3-hydroxyacyl-[acyl-carrier-protein] dehydratase: HydHO_0927.
(4) But-2-enoyl-[acyl-carrier protein] <=> Butyryl-[acp]. Butyryl-[acp] + NAD+ <=> But-2-enoyl-[acyl-carrier protein] + NADH + H+ (R04429, EC 1.3.1.9). Catalysed by enoyl-[acyl-carrier protein] reductase I: HydHO_1565. Alternatively: Butyryl-[acp] + NADP+ <=> But-2-enoyl-[acyl-carrier protein] + NADPH + H+ (R04430, EC 1.3.1.10). Catalysed by enoyl-[acyl-carrier protein] reductase I: HydHO_1565.
(5) Butyryl-[acp] + Malonyl-[acyl-carrier protein] => 3-Oxohexanoyl-[acp]. Butyryl-[acp] + Malonyl-[acyl-carrier protein] <=> 3-Oxohexanoyl-[acp] + CO2 + Acyl-carrier protein (R04952, EC 2.3.1.179). Catalysed by 3-oxoacyl-[acyl-carrier-protein] synthase II: HydHO_0500.
(6) 3-Oxohexanoyl-[acp] <=> (3R)-3-Hydroxyhexanoyl-[acyl-carrier protein]. (3R)-3-Hydroxyhexanoyl-[acyl-carrier protein] + NADP+ <=> 3-Oxohexanoyl-[acp] + NADPH + H+ (R04953, EC 1.1.1.100). Catalysed by 3-oxoacyl-[acyl-carrier protein] reductase: HydHO_0498.
(7) (3R)-3-Hydroxyhexanoyl-[acyl-carrier protein] <=> trans-Hex-2-enoyl-[acp]. (3R)-3-Hydroxyhexanoyl-[acyl-carrier protein] <=> trans-Hex-2-enoyl-[acp] + H2O (R04954, EC 4.2.1.59). Catalysed by 3-hydroxyacyl-[acyl-carrier-protein] dehydratase: HydHO_0927.
(8) trans-Hex-2-enoyl-[acp] <=> Hexanoyl-[acp]. Hexanoyl-[acp] + NAD+ <=> trans-Hex-2-enoyl-[acp] + NADH + H+ (R04955, EC 1.3.1.9). Catalysed by enoyl-[acyl-carrier protein] reductase I: HydHO_1565. Alternatively: Hexanoyl-[acp] + NADP+ <=> trans-Hex-2-enoyl-[acp] + NADPH + H+ (R04956, EC 1.3.1.10). Catalysed by enoyl-[acyl-carrier protein] reductase I: HydHO_1565.
(9) Hexanoyl-[acp] + Malonyl-[acyl-carrier protein] => 3-Oxooctanoyl-[acp]. Hexanoyl-[acp] + Malonyl-[acyl-carrier protein] <=> 3-Oxooctanoyl-[acp] + CO2 + Acyl-carrier protein (R04957, EC 2.3.1.179). Catalysed by 3-oxoacyl-[acyl-carrier-protein] synthase II: HydHO_0500.
(10) 3-Oxooctanoyl-[acp] <=> (3R)-3-Hydroxyoctanoyl-[acyl-carrier protein]. (3R)-3-Hydroxyoctanoyl-[acyl-carrier protein] + NADP+ <=> 3-Oxooctanoyl-[acp] + NADPH + H+ (R04536, EC 1.1.1.100). Catalysed by 3-oxoacyl-[acyl-carrier protein] reductase: HydHO_0498.
(11) (3R)-3-Hydroxyoctanoyl-[acyl-carrier protein] <=> trans-Oct-2-enoyl-[acp]. (3R)-3-Hydroxyoctanoyl-[acyl-carrier protein] <=> trans-Oct-2-enoyl-[acp] + H2O (R04537, EC 4.2.1.59). Catalysed by 3-hydroxyacyl-[acyl-carrier-protein] dehydratase: HydHO_0927.
(12) trans-Oct-2-enoyl-[acp] <=> Octanoyl-[acp]. Octanoyl-[acp] + NAD+ <=> trans-Oct-2-enoyl-[acp] + NADH + H+ (R04958, EC 1.3.1.9). Catalysed by enoyl-[acyl-carrier protein] reductase I: HydHO_1565. Alternatively: Octanoyl-[acp] + NADP+ <=> trans-Oct-2-enoyl-[acp] + NADPH + H+ (R04959, EC 1.3.1.10). Catalysed by enoyl-[acyl-carrier protein] reductase I: HydHO_1565.
(13) Octanoyl-[acp] + Malonyl-[acyl-carrier protein] => 3-Oxodecanoyl-[acp]. Octanoyl-[acp] + Malonyl-[acyl-carrier protein] <=> 3-Oxodecanoyl-[acp] + CO2 + Acyl-carrier protein (R04960, EC 2.3.1.179). Catalysed by 3-oxoacyl-[acyl-carrier-protein] synthase II: HydHO_0500.
(14) 3-Oxodecanoyl-[acp] <=> (3R)-3-Hydroxydecanoyl-[acyl-carrier protein]. (3R)-3-Hydroxydecanoyl-[acyl-carrier protein] + NADP+ <=> 3-Oxodecanoyl-[acp] + NADPH (R04534, EC 1.1.1.100). Catalysed by 3-oxoacyl-[acyl-carrier protein] reductase: HydHO_0498.
(15) (3R)-3-Hydroxydecanoyl-[acyl-carrier protein] <=> trans-Dec-2-enoyl-[acp]. (3R)-3-Hydroxydecanoyl-[acyl-carrier protein] <=> trans-Dec-2-enoyl-[acp] + H2O (R04535, EC 4.2.1.59). Catalysed by 3-hydroxyacyl-[acyl-carrier-protein] dehydratase: HydHO_0927.
(16) trans-Dec-2-enoyl-[acp] <=> Decanoyl-[acp]. Decanoyl-[acp] + NAD+ <=> trans-Dec-2-enoyl-[acp] + NADH + H+ (R04961, EC 1.3.1.9). Catalysed by enoyl-[acyl-carrier protein] reductase I: HydHO_1565. Alternatively: Decanoyl-[acp] + NADP+ <=> trans-Dec-2-enoyl-[acp] + NADPH + H+ (R04962, EC 1.3.1.10). Catalysed by enoyl-[acyl-carrier protein] reductase I: HydHO_1565.
(17) Decanoyl-[acp] + Malonyl-[acyl-carrier protein] => 3-Oxododecanoyl-[acp]. Decanoyl-[acp] + Malonyl-[acyl-carrier protein] <=> 3-Oxododecanoyl-[acp] + CO2 + Acyl-carrier protein (R04963, EC 2.3.1.179). Catalysed by 3-oxoacyl-[acyl-carrier-protein] synthase II: HydHO_0500.
(18) 3-Oxododecanoyl-[acp] <=> (3R)-3-Hydroxydodecanoyl-[acyl-carrier protein]. (3R)-3-Hydroxydodecanoyl-[acyl-carrier protein] + NADP+ <=> 3-Oxododecanoyl-[acp] + NADPH + H+ (R04964, EC 1.1.1.100). Catalysed by 3-oxoacyl-[acyl-carrier protein] reductase: HydHO_0498.
(19) (3R)-3-Hydroxydodecanoyl-[acyl-carrier protein] <=> trans-Dodec-2-enoyl-[acp]. (3R)-3-Hydroxydodecanoyl-[acyl-carrier protein] <=> trans-Dodec-2-enoyl-[acp] + H2O (R04965, EC 4.2.1.59). Catalysed by 3-hydroxyacyl-[acyl-carrier-protein] dehydratase: HydHO_0927.
(20) trans-Dodec-2-enoyl-[acp] <=> Dodecanoyl-[acyl-carrier protein]. Dodecanoyl-[acyl-carrier protein] + NAD+ <=> trans-Dodec-2-enoyl-[acp] + NADH + H+ (R04724, EC 1.3.1.9). Catalysed by enoyl-[acyl-carrier protein] reductase I: HydHO_1565. Alternatively: Dodecanoyl-[acyl-carrier protein] + NADP+ <=> trans-Dodec-2-enoyl-[acp] + NADPH + H+ (R04725, EC 1.3.1.10). Catalysed by enoyl-[acyl-carrier protein] reductase I: HydHO_1565.
(21) Dodecanoyl-[acyl-carrier protein] + Malonyl-[acyl-carrier protein] => 3-Oxotetradecanoyl-[acp]. Dodecanoyl-[acyl-carrier protein] + Malonyl-[acyl-carrier protein] <=> 3-Oxotetradecanoyl-[acp] + CO2 + Acyl-carrier protein (R04726, EC 2.3.1.179). Catalysed by 3-oxoacyl-[acyl-carrier-protein] synthase II: HydHO_0500.
(22) 3-Oxotetradecanoyl-[acp] <=> (3R)-3-Hydroxytetradecanoyl-[acyl-carrier protein]. (3R)-3-Hydroxytetradecanoyl-[acyl-carrier protein] + NADP+ <=> 3-Oxotetradecanoyl-[acp] + NADPH + H+ (R04566, EC 1.1.1.100). Catalysed by 3-oxoacyl-[acyl-carrier protein] reductase: HydHO_0498.
(23) (3R)-3-Hydroxytetradecanoyl-[acyl-carrier protein] <=> trans-Tetradec-2-enoyl-[acp]. (3R)-3-Hydroxytetradecanoyl-[acyl-carrier protein] <=> trans-Tetradec-2-enoyl-[acp] + H2O (R04568, EC 4.2.1.59). Catalysed by 3-hydroxyacyl-[acyl-carrier-protein] dehydratase: HydHO_0927.
(24) trans-Tetradec-2-enoyl-[acp] <=> Tetradecanoyl-[acp]. Tetradecanoyl-[acp] + NAD+ <=> trans-Tetradec-2-enoyl-[acp] + NADH + H+ (R04966, EC 1.3.1.9). Catalysed by enoyl-[acyl-carrier protein] reductase I: HydHO_1565. Alternatively: Tetradecanoyl-[acp] + NADP+ <=> trans-Tetradec-2-enoyl-[acp] + NADPH + H+ (R04967, EC 1.3.1.10). Catalysed by enoyl-[acyl-carrier protein] reductase I: HydHO_1565.
(25) Tetradecanoyl-[acp] + Malonyl-[acyl-carrier protein] => 3-Oxohexadecanoyl-[acp]. Tetradecanoyl-[acp] + Malonyl-[acyl-carrier protein] <=> 3-Oxohexadecanoyl-[acp] + CO2 + Acyl-carrier protein (R04968, EC 2.3.1.179). Catalysed by 3-oxoacyl-[acyl-carrier-protein] synthase II: HydHO_0500.
(26) 3-Oxohexadecanoyl-[acp] <=> (3R)-3-Hydroxypalmitoyl-[acyl-carrier protein]. (3R)-3-Hydroxypalmitoyl-[acyl-carrier protein] + NADP+ <=> 3-Oxohexadecanoyl-[acp] + NADPH + H+ (R04543, EC 1.1.1.100). Catalysed by 3-oxoacyl-[acyl-carrier protein] reductase: HydHO_0498.
(27) (3R)-3-Hydroxypalmitoyl-[acyl-carrier protein] <=> trans-Hexadec-2-enoyl-[acp]. (3R)-3-Hydroxypalmitoyl-[acyl-carrier protein] <=> trans-Hexadec-2-enoyl-[acp] + H2O (R04544, EC 4.2.1.59). Catalysed by 3-hydroxyacyl-[acyl-carrier-protein] dehydratase: HydHO_0927.
(28) trans-Hexadec-2-enoyl-[acp] <=> Hexadecanoyl-[acp]. Hexadecanoyl-[acp] + NAD+ <=> trans-Hexadec-2-enoyl-[acp] + NADH + H+ (R04969, EC 1.3.1.9). Catalysed by enoyl-[acyl-carrier protein] reductase I: HydHO_1565. Alternatively: Hexadecanoyl-[acp] + NADP+ <=> trans-Hexadec-2-enoyl-[acp] + NADPH + H+ (R04970, EC 1.3.1.10). Catalysed by enoyl-[acyl-carrier protein] reductase I: HydHO_1565.

Fatty acid biosynthesis, initiation (module M00082, complete in this genome):
(1) Acetyl-CoA <=> Malonyl-CoA. ATP + Acetyl-CoA + HCO3- <=> ADP + Orthophosphate + Malonyl-CoA (R00742, EC 6.4.1.2). Catalysed by acetyl-CoA carboxylase, biotin carboxylase subunit: HydHO_1360; acetyl-CoA carboxylase carboxyl transferase subunit alpha: HydHO_1021; acetyl-CoA carboxylase carboxyl transferase subunit beta: HydHO_0824; acetyl-CoA carboxylase biotin carboxyl carrier protein: HydHO_0337.
(2) Malonyl-CoA => Malonyl-[acyl-carrier protein]. Malonyl-CoA + Acyl-carrier protein <=> CoA + Malonyl-[acyl-carrier protein] (R01626, EC 2.3.1.39). Catalysed by [acyl-carrier-protein] S-malonyltransferase: HydHO_0736.
(3) From the substrate of step 1: Acetyl-CoA => Acetyl-[acyl-carrier protein]. Reaction R01624. No gene is listed for this step.
(4) Acetyl-[acyl-carrier protein] + Malonyl-[acyl-carrier protein] => Acetoacetyl-[acp]. Reaction R04355 (HydHO_0500), as in step 1 of module M00083.
Alternative to steps 3-4: Acetyl-CoA + Malonyl-[acyl-carrier protein] => Acetoacetyl-[acp]. Acetyl-CoA + Malonyl-[acyl-carrier protein] <=> Acetoacetyl-[acp] + CoA + CO2 (R10707, EC 2.3.1.180). Catalysed by 3-oxoacyl-[acyl-carrier-protein] synthase III: HydHO_0235.

Further reactions:
Hexadecanoic acid => Palmitoyl-CoA. ATP + Hexadecanoic acid + CoA <=> AMP + Palmitoyl-CoA + Diphosphate (R01280, EC 6.2.1.3). Catalysed by long-chain-fatty-acid---CoA ligase: HydHO_0782.
Acyl-[acyl-carrier protein] + Malonyl-[acyl-carrier protein] => 3-Oxoacyl-[acyl-carrier protein]. Acyl-[acyl-carrier protein] + Malonyl-[acyl-carrier protein] <=> 3-Oxoacyl-[acyl-carrier protein] + CO2 + Acyl-carrier protein (R02768, EC 2.3.1.179). Catalysed by 3-oxoacyl-[acyl-carrier-protein] synthase II: HydHO_0500.
3-Oxoacyl-[acyl-carrier protein] <=> (3R)-3-Hydroxyacyl-[acyl-carrier protein]. (3R)-3-Hydroxyacyl-[acyl-carrier protein] + NADP+ <=> 3-Oxoacyl-[acyl-carrier protein] + NADPH + H+ (R02767, EC 1.1.1.100). Catalysed by 3-oxoacyl-[acyl-carrier protein] reductase: HydHO_0498.
(3R)-3-Hydroxyacyl-[acyl-carrier protein] <=> trans-2,3-Dehydroacyl-[acyl-carrier protein]. (3R)-3-Hydroxyacyl-[acyl-carrier protein] <=> trans-2,3-Dehydroacyl-[acyl-carrier protein] + H2O (R10208, EC 4.2.1.59). Catalysed by 3-hydroxyacyl-[acyl-carrier-protein] dehydratase: HydHO_0927.
trans-2,3-Dehydroacyl-[acyl-carrier protein] <=> Acyl-[acyl-carrier protein]. Acyl-[acyl-carrier protein] + NAD+ <=> trans-2,3-Dehydroacyl-[acyl-carrier protein] + NADH + H+ (R01403, EC 1.3.1.9). Catalysed by enoyl-[acyl-carrier protein] reductase I: HydHO_1565.
trans-2,3-Dehydroacyl-[acyl-carrier protein] <=> Acyl-[acyl-carrier protein]. Acyl-[acyl-carrier protein] + NADP+ <=> trans-2,3-Dehydroacyl-[acyl-carrier protein] + NADPH + H+ (R01404, EC 1.3.1.10). Catalysed by enoyl-[acyl-carrier protein] reductase I: HydHO_1565.
Hexadecanoyl-[acp] + Malonyl-[acyl-carrier protein] => 3-Oxostearoyl-[acp]. Hexadecanoyl-[acp] + Malonyl-[acyl-carrier protein] <=> 3-Oxostearoyl-[acp] + Acyl-carrier protein + CO2 (R07762, EC 2.3.1.179). Catalysed by 3-oxoacyl-[acyl-carrier-protein] synthase II: HydHO_0500.
3-Oxostearoyl-[acp] <=> (3R)-3-Hydroxyoctadecanoyl-[acyl-carrier protein]. 3-Oxostearoyl-[acp] + NADPH + H+ <=> (3R)-3-Hydroxyoctadecanoyl-[acyl-carrier protein] + NADP+ (R07763, EC 1.1.1.100). Catalysed by 3-oxoacyl-[acyl-carrier protein] reductase: HydHO_0498.
(3R)-3-Hydroxyoctadecanoyl-[acyl-carrier protein] <=> (2E)-Octadecenoyl-[acp]. (3R)-3-Hydroxyoctadecanoyl-[acyl-carrier protein] <=> (2E)-Octadecenoyl-[acp] + H2O (R07764, EC 2.3.1.-, 4.2.1.-). Catalysed by 3-hydroxyacyl-[acyl-carrier-protein] dehydratase: HydHO_0927.
(2E)-Octadecenoyl-[acp] <=> Octadecanoyl-[acyl-carrier protein]. (2E)-Octadecenoyl-[acp] + NADH + H+ <=> Octadecanoyl-[acyl-carrier protein] + NAD+ (R07765, EC 1.3.1.9). Catalysed by enoyl-[acyl-carrier protein] reductase I: HydHO_1565.
Long-chain fatty acid => Long-chain acyl-CoA. ATP + Long-chain fatty acid + CoA <=> AMP + Diphosphate + Long-chain acyl-CoA (R00390, EC 6.2.1.3). Catalysed by long-chain-fatty-acid---CoA ligase: HydHO_0782.

Compounds on the reference map, across all species:
Acetyl-CoA; Malonyl-CoA; Palmitoyl-CoA; Acyl-[acyl-carrier protein]; Acyl-carrier protein; Hexadecanoic acid; Malonate; Long-chain fatty acid; 3-Oxoacyl-[acyl-carrier protein]; trans-2,3-Dehydroacyl-[acyl-carrier protein]; (9Z)-Octadecenoic acid; Oleoyl-[acyl-carrier protein]; Malonyl-[acyl-carrier protein]; (3R)-3-Hydroxyacyl-[acyl-carrier protein]; Octadecanoic acid; Decanoic acid; Dodecanoic acid; Long-chain acyl-CoA; Acetyl-[acyl-carrier protein]; Octadecanoyl-[acyl-carrier protein]; cis-Dec-3-enoyl-[acp]; But-2-enoyl-[acyl-carrier protein]; (3R)-3-Hydroxybutanoyl-[acyl-carrier protein]; (3R)-3-Hydroxydecanoyl-[acyl-carrier protein]; (3R)-3-Hydroxyoctanoyl-[acyl-carrier protein]; (3R)-3-Hydroxypalmitoyl-[acyl-carrier protein]; (3R)-3-Hydroxytetradecanoyl-[acyl-carrier protein]; Dodecanoyl-[acyl-carrier protein]; Acetoacetyl-[acp]; Butyryl-[acp]; 3-Oxohexanoyl-[acp]; (3R)-3-Hydroxyhexanoyl-[acyl-carrier protein]; trans-Hex-2-enoyl-[acp]; Hexanoyl-[acp]; 3-Oxooctanoyl-[acp]; trans-Oct-2-enoyl-[acp]; Octanoyl-[acp]; 3-Oxodecanoyl-[acp]; trans-Dec-2-enoyl-[acp]; Decanoyl-[acp]; 3-Oxododecanoyl-[acp]; (3R)-3-Hydroxydodecanoyl-[acyl-carrier protein]; trans-Dodec-2-enoyl-[acp]; 3-Oxotetradecanoyl-[acp]; trans-Tetradec-2-enoyl-[acp]; Tetradecanoyl-[acp]; 3-Oxohexadecanoyl-[acp]; trans-Hexadec-2-enoyl-[acp]; Hexadecanoyl-[acp]; Octanoic acid; Tetradecanoic acid; (9Z)-Hexadecenoic acid; 3-Oxostearoyl-[acp]; (3R)-3-Hydroxyoctadecanoyl-[acyl-carrier protein]; (2E)-Octadecenoyl-[acp]; Hexadecenoyl-[acyl-carrier protein]; Long-chain acyl-[acyl-carrier protein]; n-7 Unsaturated acyl-[acyl-carrier protein]

Modules complete in this genome:
beta-Oxidation, acyl-CoA synthesis (M00086)
Fatty acid biosynthesis, initiation (M00082)
Fatty acid biosynthesis, elongation (M00083)

Related pathways:
Citrate cycle (TCA cycle); Mycolic acid biosynthesis; beta-Alanine metabolism; Glycerolipid metabolism; Glycerophospholipid metabolism; Pyruvate metabolism; Lipoic acid metabolism
